output_pathwaytools_IAI1 (PaulineGHG/aucomana): ethylene biosynthesis V (engineered)
Organism: an organism or community that the file does not name
7 reactions and 11 genes.

1. putative enolase/dehydratase
   2-phospho-D-glycerate ⇌ H2O + phosphoenolpyruvate  (cytosol)
   Genes: (ECIAI1_4169) or (ECIAI1_2887) or (ECIAI1_1631)

2. phosphoenolpyruvate carboxylase
   phosphoenolpyruvate + hydrogencarbonate → phosphate + oxaloacetate  (cytosol)
   Genes: ECIAI1_4164

3. citrate synthase
   acetyl-CoA + H2O + oxaloacetate → citrate + CoA + H+  (cytosol)
   Genes: (ECIAI1_0694) or (ECIAI1_0334)

4. bifunctional aconitate hydratase 2 and 2-methylisocitrate dehydratase
   citrate ⇌ cis-aconitate + H2O  (cytosol)
   Genes: (ECIAI1_0116) or (ECIAI1_1299)

5. cis-aconitate hydratase
   cis-aconitate + H2O ⇌ D-threo-isocitrate  (cytosol)
   Genes: (ECIAI1_0116) or (ECIAI1_1299)

6. isocitrate dehydrogenase, specific for NADP+; e14 prophage
   D-threo-isocitrate + NADP+ ⇌ 2-oxoglutarate + CO2 + NADPH  (cytosol)
   Genes: ECIAI1_1174

7. phosphoglyceromutase 1
   2-phospho-D-glycerate ⇌ 3-phospho-D-glycerate  (cytosol)
   Genes: (ECIAI1_0723) or (ECIAI1_3785)

Genes: ECIAI1_4169, ECIAI1_2887, ECIAI1_1631, ECIAI1_0723, ECIAI1_3785, ECIAI1_0116, ECIAI1_1299, ECIAI1_0694, ECIAI1_0334, ECIAI1_1174, ECIAI1_4164